A KEGG organism pathway
Organism: Mus pahari (shrew mouse) (Eukaryotes > Animals > Mammals > Rodents) (part 9 of 15)
The steps and any description are KEGG's general ones. This genome's genes are matched to them by orthology.

[Further reactions]
- Phosphatidylcholine <=> Phosphatidate. Phosphatidylcholine + H2O <=> Phosphatidate + Choline (R01310, EC 3.1.4.4). Catalysed by phospholipase D1/2: Pld1 (110320262), Pld2 (110331978); phospholipase D3/4: Pld3 (110323226), Pld4 (110324672).
- Phosphatidylcholine <=> Phosphatidylserine. Phosphatidylcholine + L-Serine <=> Phosphatidylserine + Choline (R07377). Catalysed by phosphatidylserine synthase 1: Ptdss1 (110333718).
- (9Z,12Z,15Z)-Octadecatrienoic acid <=> Phosphatidylcholine. Phosphatidylcholine + H2O <=> 2-Acyl-sn-glycero-3-phosphocholine + (9Z,12Z,15Z)-Octadecatrienoic acid (R07860, EC 3.1.1.32). Catalysed by HRAS-like suppressor 3: 110336749.
- Phenylpyruvate <=> 2-Hydroxyphenylacetate. Phenylpyruvate + Oxygen <=> 2-Hydroxyphenylacetate + CO2 (R01372, EC 1.13.11.27). Catalysed by 4-hydroxyphenylpyruvate dioxygenase: Hpd.
- Phenylpyruvate <=> 2-Hydroxy-3-phenylpropenoate (R01378, EC 5.3.2.1). Catalysed by phenylpyruvate tautomerase: Mif (110326780).
- L-Phenylalanine <=> Phenylpyruvate. L-Phenylalanine + H2O + Oxygen <=> Phenylpyruvate + Ammonia + Hydrogen peroxide (R00689, EC 1.4.3.2). Catalysed by L-amino-acid oxidase: 110323726, Il4i1, 110331259.
- Phenylacetic acid <=> Phenylacetaldehyde. Phenylacetaldehyde + NAD+ + H2O <=> Phenylacetic acid + NADH + H+ (R02536, EC 1.2.1.5). Catalysed by aldehyde dehydrogenase (NAD(P)+): Aldh3b2, 110327470, Aldh3a1.
- Phenylacetic acid <=> Phenylacetaldehyde. Phenylacetaldehyde + NADP+ + H2O <=> Phenylacetic acid + NADPH + H+ (R02537, EC 1.2.1.5). Catalysed by aldehyde dehydrogenase (NAD(P)+): Aldh3b2, 110327470, Aldh3a1.
- 3-Fumarylpyruvate <=> Fumarate + Pyruvate. 3-Fumarylpyruvate + H2O <=> Fumarate + Pyruvate (R01085, EC 3.7.1.5). Catalysed by acylpyruvate hydrolase: Fahd1 (110338205).
- Gentisate aldehyde <=> 2,5-Dihydroxybenzoate. 2,5-Dihydroxybenzoate + Hydrogen peroxide <=> Gentisate aldehyde + Oxygen + H2O (R02657, EC 1.2.3.1). Catalysed by aldehyde oxidase: 110321275, Aox1, 110321921.
- L-Phenylalanine <=> Phenethylamine. L-Phenylalanine <=> Phenethylamine + CO2 (R00699, EC 4.1.1.28). Catalysed by aromatic-L-amino-acid/L-tryptophan decarboxylase: Ddc.
- L-Phenylalanine <=> L-Tyrosine. Tetrahydrobiopterin + L-Phenylalanine + Oxygen <=> Dihydrobiopterin + L-Tyrosine + H2O (R01795, EC 1.14.16.1). Catalysed by phenylalanine-4-hydroxylase: Pah (110326639).
- L-Tyrosine + 3,4-Dihydroxy-L-phenylalanine <=> Dopaquinone. 3,4-Dihydroxy-L-phenylalanine + L-Tyrosine + Oxygen <=> Dopaquinone + 3,4-Dihydroxy-L-phenylalanine + H2O (R02078, EC 1.14.18.1). Catalysed by tyrosinase: Tyr.
- 3-(4-Hydroxyphenyl)pyruvate <=> 2-Hydroxy-3-(4-hydroxyphenyl)propenoate (R03342, EC 5.3.2.1). Catalysed by phenylpyruvate tautomerase: Mif.
- 4-Hydroxyphenylacetaldehyde <=> 4-Hydroxyphenylacetate. 4-Hydroxyphenylacetaldehyde + NAD+ + H2O <=> 4-Hydroxyphenylacetate + NADH + H+ (R02695, EC 1.2.1.5). Catalysed by aldehyde dehydrogenase (NAD(P)+): Aldh3b2, 110327470, Aldh3a1.
- 4-Hydroxyphenylacetaldehyde <=> 4-Hydroxyphenylacetate. 4-Hydroxyphenylacetaldehyde + NADP+ + H2O <=> 4-Hydroxyphenylacetate + NADPH + H+ (R02697, EC 1.2.1.5). Catalysed by aldehyde dehydrogenase (NAD(P)+): Aldh3b2, 110327470, Aldh3a1.
- 4-Coumaryl alcohol <=> p-Hydroxyphenyl lignin (R04007, EC 1.11.1.7). Catalysed by peroxiredoxin 6: Prdx6 (110321716).
- Coniferyl alcohol <=> Guaiacyl lignin (R02596, EC 1.11.1.7). Catalysed by peroxiredoxin 6: Prdx6.
- Sinapyl alcohol <=> Syringyl lignin (R03919, EC 1.11.1.7). Catalysed by peroxiredoxin 6: Prdx6.
- cis-Aconitate <=> Itaconate. cis-Aconitate <=> Itaconate + CO2 (R02243, EC 4.1.1.6). Catalysed by aconitate decarboxylase: Acod1 (110325897).
- Citrate <=> beta-Citryl-L-glutamate. ATP + Citrate + L-Glutamate <=> ADP + Orthophosphate + beta-Citryl-L-glutamate (R10677, EC 6.3.1.17). Catalysed by beta-citrylglutamate/N-acetylaspartylglutamate synthase: Rimklb (110316335).
- 3-Phospho-D-glyceroyl phosphate <=> 2,3-Bisphospho-D-glycerate (R01662, EC 5.4.2.4). Catalysed by bisphosphoglycerate/phosphoglycerate mutase: Bpgm.
- 2,3-Bisphospho-D-glycerate <=> 3-Phospho-D-glycerate. 2,3-Bisphospho-D-glycerate + Protein histidine <=> 3-Phospho-D-glycerate + Protein N(tau)-phospho-L-histidine (R01516, EC 5.4.2.11). Catalysed by bisphosphoglycerate/phosphoglycerate mutase: Bpgm.
- 2,3-Bisphospho-D-glycerate <=> 2-Phospho-D-glycerate. 2,3-Bisphospho-D-glycerate + H2O <=> 2-Phospho-D-glycerate + Orthophosphate (R09532, EC 3.1.3.80). Catalysed by multiple inositol-polyphosphate phosphatase / 2,3-bisphosphoglycerate 3-phosphatase: Minpp1 (110323978).
- D-Ribulose 5-phosphate <=> D-Ribulose. ATP + D-Ribulose <=> ADP + D-Ribulose 5-phosphate (R01526, EC 2.7.1.47). Catalysed by D-ribulokinase: Fggy (110322855).
- GTP <=> GMP. GTP + H2O <=> GMP + Diphosphate (R00426, EC 3.6.1.9). Catalysed by ectonucleotide pyrophosphatase/phosphodiesterase family member 1/3: Enpp3, Enpp1.
- GMP <=> GDP. GDP + H2O <=> GMP + Orthophosphate (R00328, EC 3.6.1.5, 3.6.1.6). Catalysed by apyrase: Entpd8, Entpd1, Entpd3; ectonucleoside triphosphate diphosphohydrolase 5/6: Entpd6 (110318176), Entpd5 (110324875); soluble calcium-activated nucleotidase 1: Cant1 (110331475); ectonucleoside triphosphate diphosphohydrolase 4: Entpd4 (110325109).
- GDP <=> GTP. GTP + H2O <=> GDP + Orthophosphate (R00335, EC 3.6.1.5). Catalysed by apyrase: Entpd8, Entpd1, Entpd3.
- Guanosine 3'-diphosphate 5'-triphosphate <=> Guanosine 3',5'-bis(diphosphate). Guanosine 3'-diphosphate 5'-triphosphate + H2O <=> Guanosine 3',5'-bis(diphosphate) + Orthophosphate (R03409, EC 3.6.1.11). Catalysed by exopolyphosphatase: Prune1 (110320139).
- Guanosine 3',5'-bis(diphosphate) <=> GDP. Guanosine 3',5'-bis(diphosphate) + H2O <=> GDP + Diphosphate (R00336, EC 3.1.7.2). Catalysed by guanosine-3',5'-bis(diphosphate) 3'-pyrophosphohydrolase: Hddc3 (110333176).
- GDP <=> GTP. GTP + Pyruvate <=> GDP + Phosphoenolpyruvate (R00430, EC 2.7.1.40). Catalysed by pyruvate kinase: Pkm; pyruvate kinase isozymes R/L: Pklr.
- GTP <=> 3',5'-Cyclic GMP. GTP <=> 3',5'-Cyclic GMP + Diphosphate (R00434, EC 4.6.1.1, 4.6.1.2). Catalysed by adenylate cyclase 1: Adcy1 (110330584); adenylate cyclase 2: Adcy2 (110328764); adenylate cyclase 3: Adcy3 (110324646); adenylate cyclase 4: Adcy4 (110325439); adenylate cyclase 5: Adcy5 (110329393); adenylate cyclase 6: Adcy6 (110334500); adenylate cyclase 7: Adcy7 (110337453); adenylate cyclase 8: Adcy8 (110334612); adenylate cyclase 9: Adcy9 (110329624); adenylate cyclase 10: Adcy10 (110321722); guanylate cyclase soluble subunit alpha: Gucy1a1 (110320296), Gucy1a2 (110327749); guanylate cyclase soluble subunit beta: Gucy1b1 (110320110), 110325783; heat-stable enterotoxin receptor: Gucy2c (110316487); guanylate cyclase 2D/E: 110330114, Gucy2d (110332384); guanylate cyclase 2F: Gucy2f (110313863); atrial natriuretic peptide receptor 1: Npr1 (110320830); atrial natriuretic peptide receptor 2: Npr2 (110338739); guanylate cyclase 2G: 110334709.
- 3',5'-Cyclic GMP <=> GMP. 3',5'-Cyclic GMP + H2O <=> GMP (R01234, EC 3.1.4.17, 3.1.4.35). Catalysed by rod cGMP-specific 3',5'-cyclic phosphodiesterase subunit alpha: Pde6a (110333044); cGMP-inhibited 3',5'-cyclic phosphodiesterase B: Pde3b (110320990); dual 3',5'-cyclic-AMP and -GMP phosphodiesterase 11: Pde11a (110317785); calcium/calmodulin-dependent 3',5'-cyclic nucleotide phosphodiesterase: Pde1c (110317395), Pde1a (110317705), Pde1b (110334502); rod cGMP-specific 3',5'-cyclic phosphodiesterase subunit beta: Pde6b (110330245); cone cGMP-specific 3',5'-cyclic phosphodiesterase subunit alpha': Pde6c (110325063); retinal rod rhodopsin-sensitive cGMP 3',5'-cyclic phosphodiesterase subunit delta: Pde6d (110321820); retinal rod rhodopsin-sensitive cGMP 3',5'-cyclic phosphodiesterase subunit gamma: Pde6g (110332472); retinal cone rhodopsin-sensitive cGMP 3',5'-cyclic phosphodiesterase subunit gamma: Pde6h (110317179); high affinity cGMP-specific 3',5'-cyclic phosphodiesterase 9: Pde9a (110338338); cGMP-specific 3',5'-cyclic phosphodiesterase: Pde5a (110319823); cGMP-dependent 3',5'-cyclic phosphodiesterase: Pde2a (110320144); cAMP and cAMP-inhibited cGMP 3',5'-cyclic phosphodiesterase 10: Pde10a (110337875); cGMP-inhibited 3',5'-cyclic phosphodiesterase A: Pde3a (110316238).
- Guanine <=> GMP. GMP + Diphosphate <=> Guanine + 5-Phospho-alpha-D-ribose 1-diphosphate (R01229, EC 2.4.2.8). Catalysed by hypoxanthine phosphoribosyltransferase: Hprt1 (110313454).
- Xanthine <=> Xanthosine 5'-phosphate. Xanthosine 5'-phosphate + Diphosphate <=> Xanthine + 5-Phospho-alpha-D-ribose 1-diphosphate (R02142, EC 2.4.2.8). Catalysed by hypoxanthine phosphoribosyltransferase: Hprt1.
- Xanthosine 5'-phosphate <=> Xanthosine. Xanthosine 5'-phosphate + H2O <=> Xanthosine + Orthophosphate (R02719, EC 3.1.3.5). Catalysed by 5'-nucleotidase: Nt5c2, Nt5c1a, 110324394, 110328789, Nt5m, Nt5c; 5'-nucleotidase: Nt5e.
- Xanthosine <=> Xanthine. Xanthosine + Orthophosphate <=> Xanthine + alpha-D-Ribose 1-phosphate (R02297, EC 2.4.2.1). Catalysed by purine-nucleoside phosphorylase: Pnp.
- 1-Methylxanthine <=> 1,7-Dimethylxanthine. 1,7-Dimethylxanthine <=> 1-Methylxanthine (R07943, EC 1.14.14.1). Catalysed by cytochrome P450 family 1 subfamily A2: 110328034.
- 1,7-Dimethylxanthine <=> 5-Acetylamino-6-formylamino-3-methyluracil (R07940, EC 2.3.1.5). Catalysed by arylamine N-acetyltransferase: 110336889, 110336987, 110337099.
- 1,7-Dimethylxanthine <=> 1,7-Dimethyluric acid (R07945, EC 1.14.14.1). Catalysed by cytochrome P450 family 1 subfamily A2: 110328034.
- 1,7-Dimethylxanthine <=> 1,7-Dimethyluric acid. 1,7-Dimethylxanthine + Oxygen + H2O <=> 1,7-Dimethyluric acid + Hydrogen peroxide (R07977, EC 1.17.3.2). Catalysed by xanthine dehydrogenase/oxidase: Xdh.
- dGTP <=> dGMP. dGTP + H2O <=> dGMP + Diphosphate (R01855, EC 3.6.1.-). Catalysed by XTP/dITP diphosphohydrolase: Itpa (110318848).
- Deoxyguanosine <=> dGMP. ATP + Deoxyguanosine <=> ADP + dGMP (R01967, EC 2.7.1.113). Catalysed by deoxycitidine/deoxyadenosine/deoxyguanosine kinase: Dck (110330622); deoxyguanosine kinase: Dguok (110316470).
- Deoxyguanosine <=> dGMP. dGMP + H2O <=> Deoxyguanosine + Orthophosphate (R01968, EC 3.1.3.5, 3.1.3.89). Catalysed by 5'-nucleotidase: Nt5c2, Nt5c1a, 110324394, 110328789, Nt5m, Nt5c; 5'-deoxynucleotidase: Hddc2 (110338253); 5'-nucleotidase: Nt5e.
- Deoxyguanosine <=> Guanine. Deoxyguanosine + Orthophosphate <=> Guanine + 2-Deoxy-D-ribose 1-phosphate (R01969, EC 2.4.2.1). Catalysed by purine-nucleoside phosphorylase: Pnp.
- Dihydrofolate <=> Folate. Dihydrofolate + NAD+ <=> Folate + NADH + H+ (R02235, EC 1.5.1.3). Catalysed by dihydrofolate reductase: Dhfr.
- Folate <=> Tetrahydrofolate. Tetrahydrofolate + 2 NAD+ <=> Folate + 2 NADH + 2 H+ (R00937, EC 1.5.1.3). Catalysed by dihydrofolate reductase: Dhfr.
- Tetrahydrofolate <=> 10-Formyltetrahydrofolate. 10-Formyltetrahydrofolate + NADP+ + H2O <=> Tetrahydrofolate + CO2 + NADPH + H+ (R00941, EC 1.5.1.6). Catalysed by formyltetrahydrofolate dehydrogenase: Aldh1l1 (110315010), Aldh1l2 (110326326).
- 5,10-Methylenetetrahydrofolate <=> 5-Methyltetrahydrofolate. 5-Methyltetrahydrofolate + NADP+ <=> 5,10-Methylenetetrahydrofolate + NADPH + H+ (R01224, EC 1.5.1.53). Catalysed by methylenetetrahydrofolate reductase (NADPH): Mthfr (110323320).
- Tetrahydrofolate <=> Folinic acid. Folinic acid + L-Glutamate <=> Tetrahydrofolate + N-Formyl-L-glutamate (R03189, EC 2.1.2.5). Catalysed by glutamate formiminotransferase / formiminotetrahydrofolate cyclodeaminase: Ftcd.
- 5,10-Methenyltetrahydrofolate <=> 5-Formiminotetrahydrofolate. 5-Formiminotetrahydrofolate + H+ <=> 5,10-Methenyltetrahydrofolate + Ammonia (R02302, EC 4.3.1.4). Catalysed by glutamate formiminotransferase / formiminotetrahydrofolate cyclodeaminase: Ftcd.
- Tetrahydrofolate <=> 10-Formyltetrahydrofolate. L-Methionyl-tRNA + 10-Formyltetrahydrofolate <=> Tetrahydrofolate + N-Formylmethionyl-tRNA (R03940, EC 2.1.2.9). Catalysed by methionyl-tRNA formyltransferase: Mtfmt (110328213).
- Tetrahydrofolate <=> 5,10-Methenyltetrahydrofolate. 5'-Phosphoribosylglycinamide + 5,10-Methenyltetrahydrofolate + H2O <=> 5'-Phosphoribosyl-N-formylglycinamide + Tetrahydrofolate (R04326, EC 2.1.2.2). Catalysed by phosphoribosylamine--glycine ligase / phosphoribosylglycinamide formyltransferase / phosphoribosylformylglycinamidine cyclo-ligase: Gart.
- Folate <=> Tetrahydrofolate. Tetrahydrofolate + 2 NADP+ <=> Folate + 2 NADPH + 2 H+ (R00940, EC 1.5.1.3). Catalysed by dihydrofolate reductase: Dhfr.
- Dihydrofolate <=> Folate. Dihydrofolate + NADP+ <=> Folate + NADPH + H+ (R02236, EC 1.5.1.3). Catalysed by dihydrofolate reductase: Dhfr.
- L-Methionine <=> 4-Methylthio-2-oxobutanoic acid. L-Methionine + H2O + Oxygen <=> 4-Methylthio-2-oxobutanoic acid + Ammonia + Hydrogen peroxide (R00648, EC 1.4.3.2). Catalysed by L-amino-acid oxidase: 110323726, Il4i1, 110331259.
- Methanethiol <=> Hydrogen sulfide. Methanethiol + Oxygen + H2O <=> Hydrogen sulfide + Formaldehyde + Hydrogen peroxide (R01851, EC 1.8.3.4). Catalysed by methanethiol oxidase: Selenbp1 (110320842).
- Thiosulfate <=> Sulfite. Thiosulfate + Cyanide ion <=> Sulfite + Thiocyanate (R01931, EC 2.8.1.1). Catalysed by thiosulfate/3-mercaptopyruvate sulfurtransferase: Mpst, Tst.
- ADP <=> AMP. ADP + H2O <=> AMP + Orthophosphate (R00122, EC 3.6.1.5). Catalysed by apyrase: Entpd8, Entpd1, Entpd3.
- AMP <=> Adenosine. ATP + Adenosine <=> ADP + AMP (R00185, EC 2.7.1.20). Catalysed by adenosine kinase: Adk (110325275).
- Adenosine <=> Adenine. Adenosine + Orthophosphate <=> Adenine + alpha-D-Ribose 1-phosphate (R01561, EC 2.4.2.1). Catalysed by purine-nucleoside phosphorylase: Pnp; purine-nucleoside/S-methyl-5'-thioadenosine phosphorylase / adenosine deaminase: Lacc1.
- AMP <=> Adenine. AMP + Diphosphate <=> Adenine + 5-Phospho-alpha-D-ribose 1-diphosphate (R00190, EC 2.4.2.7). Catalysed by adenine phosphoribosyltransferase: Aprt (110337592).
- P1,P4-Bis(5'-adenosyl)tetraphosphate <=> ATP. P1,P4-Bis(5'-adenosyl)tetraphosphate + H2O <=> ATP + AMP (R00184, EC 3.6.1.17). Catalysed by bis(5'-nucleosidyl)-tetraphosphatase: Nudt2 (110338907).
- ATP <=> AMP. ATP + H2O <=> AMP + Diphosphate (R00087, EC 3.6.1.9). Catalysed by ectonucleotide pyrophosphatase/phosphodiesterase family member 1/3: Enpp3, Enpp1.
- ATP <=> 3',5'-Cyclic AMP. ATP <=> 3',5'-Cyclic AMP + Diphosphate (R00089, EC 4.6.1.1). Catalysed by adenylate cyclase 1: Adcy1; adenylate cyclase 2: Adcy2; adenylate cyclase 3: Adcy3; adenylate cyclase 4: Adcy4; adenylate cyclase 5: Adcy5; adenylate cyclase 6: Adcy6; adenylate cyclase 7: Adcy7; adenylate cyclase 8: Adcy8; adenylate cyclase 9: Adcy9; adenylate cyclase 10: Adcy10.
- 3',5'-Cyclic AMP <=> AMP. 3',5'-Cyclic AMP + H2O <=> AMP (R00191, EC 3.1.4.17, 3.1.4.53). Catalysed by cAMP-specific phosphodiesterase 4: Pde4b (110322756), Pde4a (110328717), Pde4d (110328970), Pde4c (110336418); cGMP-inhibited 3',5'-cyclic phosphodiesterase B: Pde3b; dual 3',5'-cyclic-AMP and -GMP phosphodiesterase 11: Pde11a; calcium/calmodulin-dependent 3',5'-cyclic nucleotide phosphodiesterase: Pde1c, Pde1a, Pde1b; cGMP-dependent 3',5'-cyclic phosphodiesterase: Pde2a; high affinity cAMP-specific 3',5'-cyclic phosphodiesterase 7: Pde7a (110320154), Pde7b (110337910); high affinity cAMP-specific and IBMX-insensitive 3',5'-cyclic phosphodiesterase 8: Pde8a (110318244), Pde8b (110329132); cAMP and cAMP-inhibited cGMP 3',5'-cyclic phosphodiesterase 10: Pde10a; cGMP-inhibited 3',5'-cyclic phosphodiesterase A: Pde3a.
- dATP <=> dADP. dATP + Pyruvate <=> dADP + Phosphoenolpyruvate (R01138, EC 2.7.1.40). Catalysed by pyruvate kinase: Pkm; pyruvate kinase isozymes R/L: Pklr.
- dADP <=> dAMP. ATP + dAMP <=> ADP + dADP (R01547, EC 2.7.4.3). Catalysed by adenylate kinase: Ak1, Ak8, Ak5, Ak4, Ak2, Ak7, 110335474; adenylate kinase: Ak6; adenylate/nucleoside-diphosphate kinase: Ak9.
- dAMP <=> Deoxyadenosine. dAMP + H2O <=> Deoxyadenosine + Orthophosphate (R02088, EC 3.1.3.5, 3.1.3.89). Catalysed by 5'-nucleotidase: Nt5c2, Nt5c1a, 110324394, 110328789, Nt5m, Nt5c; 5'-deoxynucleotidase: Hddc2; 5'-nucleotidase: Nt5e.
- Deoxyadenosine <=> Deoxyinosine. Deoxyadenosine + H2O <=> Deoxyinosine + Ammonia (R02556, EC 3.5.4.4). Catalysed by adenosine deaminase: Ada.
- Deoxyadenosine <=> Adenine. Deoxyadenosine + Orthophosphate <=> Adenine + 2-Deoxy-D-ribose 1-phosphate (R02557, EC 2.4.2.1). Catalysed by purine-nucleoside phosphorylase: Pnp.
- dAMP <=> Deoxyadenosine. ATP + Deoxyadenosine <=> ADP + dAMP (R02089, EC 2.7.1.76). Catalysed by deoxycitidine/deoxyadenosine/deoxyguanosine kinase: Dck.
- Sulfite <=> Sulfate. Sulfite + Oxygen + H2O <=> Sulfate + Hydrogen peroxide (R00533, EC 1.8.3.1). Catalysed by sulfite oxidase: Suox (110326789).
- Hydrogen sulfide <=> S-Sulfanylglutathione. Hydrogen sulfide + Glutathione + Quinone <=> S-Sulfanylglutathione + Hydroquinone (R11929, EC 1.8.5.8). Catalysed by eukaryotic sulfide quinone oxidoreductase: Sqor (110319011).
- S-Sulfanylglutathione <=> Sulfite. S-Sulfanylglutathione + Oxygen + H2O <=> Glutathione + Sulfite (R08678, EC 1.13.11.18). Catalysed by sulfur dioxygenase: Ethe1 (110336911).
- Cob(I)yrinate a,c diamide <=> Adenosyl cobyrinate a,c diamide. Cob(I)yrinate a,c diamide + ATP <=> Adenosyl cobyrinate a,c diamide + Triphosphate (R05220, EC 2.5.1.17). Catalysed by cob(I)alamin adenosyltransferase: Mmab.
- 1-(5'-Phosphoribosyl)-5-amino-4-imidazolecarboxamide <=> 5-Amino-4-imidazolecarboxyamide. 1-(5'-Phosphoribosyl)-5-amino-4-imidazolecarboxamide + Diphosphate <=> 5-Amino-4-imidazolecarboxyamide + 5-Phospho-alpha-D-ribose 1-diphosphate (R04378, EC 2.4.2.7). Catalysed by adenine phosphoribosyltransferase: Aprt.
- Hypoxanthine <=> Deoxyinosine. Deoxyinosine + Orthophosphate <=> Hypoxanthine + 2-Deoxy-D-ribose 1-phosphate (R02748, EC 2.4.2.1). Catalysed by purine-nucleoside phosphorylase: Pnp.
- IMP <=> Hypoxanthine. IMP + Diphosphate <=> Hypoxanthine + 5-Phospho-alpha-D-ribose 1-diphosphate (R01132, EC 2.4.2.8). Catalysed by hypoxanthine phosphoribosyltransferase: Hprt1.
- IMP <=> GMP. IMP + Ammonia + NADP+ <=> GMP + NADPH + H+ (R01134, EC 1.7.1.7). Catalysed by GMP reductase: Gmpr2 (110325202), Gmpr (110333806).
- Dimethylallyl diphosphate <=> tRNA containing 6-isopentenyladenosine. Dimethylallyl diphosphate + tRNA adenine <=> Diphosphate + tRNA containing 6-isopentenyladenosine (R01122, EC 2.5.1.75). Catalysed by tRNA dimethylallyltransferase: Trit1 (110322897).
- 3-Methyl-2-oxobutanoic acid <=> [Dihydrolipoyllysine-residue (2-methylpropanoyl)transferase] S-(2-methylpropanoyl)dihydrolipoyllysine. 3-Methyl-2-oxobutanoic acid + Enzyme N6-(lipoyl)lysine <=> [Dihydrolipoyllysine-residue (2-methylpropanoyl)transferase] S-(2-methylpropanoyl)dihydrolipoyllysine + CO2 (R01701, EC 1.2.4.4). Catalysed by 2-oxoisovalerate dehydrogenase E1 component subunit alpha: Bckdha; 2-oxoisovalerate dehydrogenase E1 component subunit beta: Bckdhb.
- 2-Oxobutanoate <=> 2-(alpha-Hydroxypropyl)thiamine diphosphate. 2-Oxobutanoate + Thiamin diphosphate <=> 2-(alpha-Hydroxypropyl)thiamine diphosphate + CO2 (R10996, EC 1.2.4.4). Catalysed by 2-oxoisovalerate dehydrogenase E1 component subunit alpha: Bckdha; 2-oxoisovalerate dehydrogenase E1 component subunit beta: Bckdhb.
- 2-(alpha-Hydroxypropyl)thiamine diphosphate <=> Enzyme N6-(S-propyldihydrolipoyl)lysine. 2-(alpha-Hydroxypropyl)thiamine diphosphate + Enzyme N6-(lipoyl)lysine <=> Enzyme N6-(S-propyldihydrolipoyl)lysine + Thiamin diphosphate (R10997, EC 1.2.4.4). Catalysed by 2-oxoisovalerate dehydrogenase E1 component subunit alpha: Bckdha; 2-oxoisovalerate dehydrogenase E1 component subunit beta: Bckdhb.
- (S)-3-Methyl-2-oxopentanoic acid <=> [Dihydrolipoyllysine-residue (2-methylpropanoyl)transferase] S-(2-methylbutanoyl)dihydrolipoyllysine. (S)-3-Methyl-2-oxopentanoic acid + Enzyme N6-(lipoyl)lysine <=> [Dihydrolipoyllysine-residue (2-methylpropanoyl)transferase] S-(2-methylbutanoyl)dihydrolipoyllysine + CO2 (R04225, EC 1.2.4.4). Catalysed by 2-oxoisovalerate dehydrogenase E1 component subunit alpha: Bckdha; 2-oxoisovalerate dehydrogenase E1 component subunit beta: Bckdhb.
- (S)-2-Methylbutanoyl-CoA <=> [Dihydrolipoyllysine-residue (2-methylpropanoyl)transferase] S-(2-methylbutanoyl)dihydrolipoyllysine. (S)-2-Methylbutanoyl-CoA + Enzyme N6-(dihydrolipoyl)lysine <=> CoA + [Dihydrolipoyllysine-residue (2-methylpropanoyl)transferase] S-(2-methylbutanoyl)dihydrolipoyllysine (R03174, EC 2.3.1.168). Catalysed by 2-oxoisovalerate dehydrogenase E2 component (dihydrolipoyl transacylase): Dbt.
- D-Fructose <=> D-Fructose 6-phosphate. ATP + D-Fructose <=> ADP + D-Fructose 6-phosphate (R00760, EC 2.7.1.1). Catalysed by hexokinase: Hk2, Hkdc1, Hk1, Hk3.
- D-Fructose <=> D-Fructose 1-phosphate. ATP + D-Fructose <=> ADP + D-Fructose 1-phosphate (R00866, EC 2.7.1.3). Catalysed by ketohexokinase: Khk (110324630).
- D-Fructose 1-phosphate <=> Glycerone phosphate. D-Fructose 1-phosphate <=> Glycerone phosphate + D-Glyceraldehyde (R02568, EC 4.1.2.13). Catalysed by fructose-bisphosphate aldolase, class I: Aldoa, Aldob, Aldoc.
- alpha-D-Glucose <=> beta-D-Glucose (R01602, EC 5.1.3.3). Catalysed by aldose 1-epimerase: Galm.
- beta-D-Glucose <=> beta-D-Glucose 6-phosphate. ATP + beta-D-Glucose <=> ADP + beta-D-Glucose 6-phosphate (R01600, EC 2.7.1.1, 2.7.1.2). Catalysed by hexokinase: Hk2, Hkdc1, Hk1, Hk3; glucokinase: Gck.
- beta-D-Glucose <=> beta-D-Glucose 6-phosphate. beta-D-Glucose + ADP <=> beta-D-Glucose 6-phosphate + AMP (R09086, EC 2.7.1.147). Catalysed by ADP-dependent glucokinase: Adpgk.
- alpha-D-Glucose <=> Dextrin. Dextrin + H2O <=> D-Glucose + Dextrin (R01791, EC 3.2.1.10, 3.2.1.3). Catalysed by sucrase-isomaltase: Si (110320350); maltase-glucoamylase: 110315970, Mgam (110316775), Mgam2 (110316776).
- alpha-D-Glucose 6-phosphate <=> alpha-D-Glucose. alpha-D-Glucose 6-phosphate + H2O <=> alpha-D-Glucose + Orthophosphate (R01788, EC 3.1.3.9). Catalysed by glucose-6-phosphatase: G6pc2 (110319257), G6pc3 (110332154), G6pc1 (110332429).
- (Man)1 (Ser/Thr)1 <=> (GlcNAc)1 (Man)1 (Ser/Thr)1. UDP-N-acetyl-D-glucosamine + G13027 <=> UDP + G13026 (R07619, EC 2.4.1.-). Catalysed by beta-1,2-N-acetylglucosaminyltransferase: Pomgnt1 (110322880).
- (GlcNAc)1 (Man)1 (Ser/Thr)1 <=> (GlcNAc)2 (Man)1 (Ser/Thr)1. UDP-N-acetyl-D-glucosamine + G13026 <=> UDP + G13028 (R07621, EC 2.4.1.-). Catalysed by mannosyl alpha-1,6-glycoprotein beta-1,6-N-acetyl-glucosaminyltransferase, isozyme B: Mgat5b.
- CTP <=> CMP. CTP + H2O <=> CMP + Diphosphate (R00515, EC 3.6.1.9). Catalysed by ectonucleotide pyrophosphatase/phosphodiesterase family member 1/3: Enpp3, Enpp1.
- CMP <=> Cytidine. CMP + H2O <=> Cytidine + Orthophosphate (R00511, EC 3.1.3.5, 3.1.3.91). Catalysed by 5'-nucleotidase: Nt5c2, Nt5c1a, 110324394, 110328789, Nt5m, Nt5c; 5'-nucleotidase: Nt5e; 7-methylguanosine nucleotidase: Nt5c3a (110316175), Nt5c3b (110331972).
- Cytidine <=> Uridine. Cytidine + H2O <=> Uridine + Ammonia (R01878, EC 3.5.4.5). Catalysed by cytidine deaminase: Cda (110323774).
- Malonate <=> Malonyl-CoA. ATP + Malonate + CoA <=> AMP + Diphosphate + Malonyl-CoA (R12300, EC 6.2.1.76, 6.2.1.-). Catalysed by malonyl-CoA/methylmalonyl-CoA synthetase: Acsf3.
- CMP <=> Cytidine. ATP + Cytidine <=> ADP + CMP (R00513, EC 2.7.1.48). Catalysed by uridine kinase: Uck1 (110318306), Uckl1 (110319695), Uck2 (110321612).
- CMP <=> Cytidine. UTP + Cytidine <=> UDP + CMP (R00516). Catalysed by uridine kinase: Uck1, Uckl1, Uck2.
- CMP <=> Cytidine. GTP + Cytidine <=> GDP + CMP (R00517, EC 2.7.1.48). Catalysed by uridine kinase: Uck1, Uckl1, Uck2.
- CMP <=> Cytidine. dATP + Cytidine <=> dADP + CMP (R01548). Catalysed by uridine kinase: Uck1, Uckl1, Uck2.
- CMP <=> Cytidine. dGTP + Cytidine <=> dGDP + CMP (R02091). Catalysed by uridine kinase: Uck1, Uckl1, Uck2.
- CMP <=> Cytidine. dCTP + Cytidine <=> dCDP + CMP (R02371). Catalysed by uridine kinase: Uck1, Uckl1, Uck2.
- CMP <=> Cytidine. dUTP + Cytidine <=> dUDP + CMP (R02372). Catalysed by uridine kinase: Uck1, Uckl1, Uck2.
- CTP <=> CDP. CTP + H2O <=> CDP + Orthophosphate (R00569, EC 3.6.1.5). Catalysed by apyrase: Entpd8, Entpd1, Entpd3.
- CDP <=> CMP. ATP + CMP <=> ADP + CDP (R00512, EC 2.7.4.14). Catalysed by UMP-CMP kinase: Cmpk1; UMP-CMP kinase 2, mitochondrial: Cmpk2.
- CDP <=> CMP. CDP + H2O <=> CMP + Orthophosphate (R00514, EC 3.6.1.5). Catalysed by apyrase: Entpd8, Entpd1, Entpd3.
- dCTP <=> dCMP. dCTP + H2O <=> dCMP + Diphosphate (R01668, EC 3.6.1.12). Catalysed by dCTP diphosphatase: Dctpp1 (110333566).
- UTP <=> UDP. UTP + H2O <=> UDP + Orthophosphate (R00159, EC 3.6.1.5). Catalysed by apyrase: Entpd8, Entpd1, Entpd3.
- dUDP <=> dUMP. ATP + dUMP <=> ADP + dUDP (R02098, EC 2.7.4.9). Catalysed by dTMP kinase: Dtymk.
- dUMP <=> dCMP. dCMP + H2O <=> dUMP + Ammonia (R01663, EC 3.5.4.12). Catalysed by dCMP deaminase: Dctd (110336549).
- L-Lysine + Biotin <=> Biocytin. Biocytin + H2O <=> Biotin + L-Lysine (R01077, EC 3.5.1.12). Catalysed by biotinidase: Btd (110325552).
- D-Proline <=> 1-Pyrroline-2-carboxylate. D-Proline + Oxygen <=> 1-Pyrroline-2-carboxylate + Hydrogen peroxide (R02894, EC 1.4.3.3). Catalysed by D-amino-acid oxidase: Dao.
- Cadaverine <=> 5-Aminopentanal. Cadaverine + H2O + Oxygen <=> 5-Aminopentanal + Ammonia + Hydrogen peroxide (R06740, EC 1.4.3.21). Catalysed by primary-amine oxidase: Aoc2 (110332162), Aoc3 (110332463).
- (S)-2,3,4,5-Tetrahydropyridine-2-carboxylate <=> L-Pipecolate. L-Pipecolate + Oxygen <=> (S)-2,3,4,5-Tetrahydropyridine-2-carboxylate + Hydrogen peroxide (R02204, EC 1.5.3.7). Catalysed by sarcosine oxidase / L-pipecolate oxidase: Pipox.
- L-Serine <=> D-Serine (R00589, EC 5.1.1.18). Catalysed by serine racemase: Srr (110331444).
- L-Serine <=> Dehydroalanine. L-Serine <=> Dehydroalanine + H2O (R00590, EC 4.3.1.17). Catalysed by L-serine/L-threonine ammonia-lyase: Sdsl, Sds.
- L-Serine <=> L-Cysteine. L-Serine + Hydrogen sulfide <=> L-Cysteine + H2O (R00891, EC 4.2.1.22). Catalysed by cystathionine beta-synthase: Cbs.
- L-Serine <=> 5,10-Methylenetetrahydromethanopterin. L-Serine + 5,6,7,8-Tetrahydromethanopterin <=> 5,10-Methylenetetrahydromethanopterin + Glycine + H2O (R09099, EC 2.1.2.1). Catalysed by glycine hydroxymethyltransferase: Shmt2, Shmt1.
- Chitin <=> N-Acetyl-D-glucosamine. Chitin + H2O <=> N-Acetyl-D-glucosamine + Chitin (R01206, EC 3.2.1.14). Catalysed by chitinase: 110314736, 110320160, 110320540, 110320697, Chit1 (110322193).
- N-Acetyl-D-glucosamine <=> N-Acetyl-D-mannosamine (R01207, EC 5.1.3.8). Catalysed by N-acylglucosamine 2-epimerase: Renbp (110313667).
- Chitin <=> Chitobiose. Chitin + H2O <=> Chitobiose + Chitin (R02334, EC 3.2.1.14). Catalysed by chitinase: 110314736, 110320160, 110320540, 110320697, Chit1.
- Chitobiose <=> N-Acetyl-D-glucosamine. Chitobiose + H2O <=> 2 N-Acetyl-D-glucosamine (R00022, EC 3.2.1.52). Catalysed by hexosaminidase: Hexa, Hexb.
- Uroporphyrinogen I <=> Coproporphyrinogen I. Uroporphyrinogen I <=> Coproporphyrinogen I + 4 CO2 (R04972, EC 4.1.1.37). Catalysed by uroporphyrinogen decarboxylase: Urod.

The pathway described above: Metabolic pathways - Mus pahari (shrew mouse)
KEGG pathway mpah01100
